One subsystem of Pseudomonas putida KT2440 (matthiaskoenig/cy3sbml), a genome-scale metabolic model of Pseudomonas putida KT2440: 8 reactions and 7 genes.

1. Alanine racemase, EC 5.1.1.1
   L-Alanine ⇌ D-Alanine  (cytosol)
   Genes: PP_5269
   Rhea 20249, 20250; KEGG R00401; MetaNetX MNXR95693

2. L-alanine transaminase, EC 2.6.1.2
   2-Oxoglutarate + L-Alanine ⇌ L-Glutamate + Pyruvate  (cytosol)
   Rhea 19453, 19454; KEGG R00258; MetaNetX MNXR95698

3. Alanyl-tRNA synthetase, EC 6.1.1.7
   L-Alanine + ATP + TRNA(Ala) → L-Alanyl-tRNA(Ala) + AMP + Diphosphate  (cytosol)
   Genes: PP_4474
   MetaNetX MNXR95701

4. L-asparaginase, EC 3.5.1.1, 3.5.1.38, 3.5.5.4
   L-Asparagine + H2O → L-Aspartate + Ammonium  (cytosol)
   Genes: PP_0495
   Rhea 21016, 21017; KEGG R00485; MetaNetX MNXR96056

5. Asparagine synthase (glutamine-hydrolysing), EC 6.3.5.4
   L-Aspartate + ATP + L-Glutamine + H2O → AMP + L-Asparagine + L-Glutamate + H+ + Diphosphate  (cytosol)
   Genes: PP_1750
   Rhea 12228, 12229; KEGG R00578; MetaNetX MNXR96059

6. L-aspartate oxidase, EC 1.4.3.16, 1.4.3.2
   L-Aspartate + H2O + O2 → Hydrogen peroxide + Ammonium + Oxaloacetate  (cytosol)
   Genes: PP_1426
   Rhea 19025, 19026; KEGG R00357; MetaNetX MNXR96088

7. L-aspartase, EC 4.3.1.1
   L-Aspartate → Fumarate + Ammonium  (cytosol)
   Genes: PP_5338
   Rhea 16601, 16602; KEGG R00490; MetaNetX MNXR96099

8. Aspartyl-tRNA synthetase, EC 6.1.1.12, 6.1.1.23
   L-Aspartate + ATP + TRNA(Asp) → AMP + L-Aspartyl-tRNA(Asp) + Diphosphate  (cytosol)
   Genes: PP_1213
   KEGG R05577; MetaNetX MNXR96101

Subsystem: Alanine and Aspartate Metabolism